EMBL GEMs Prevotella buccae ATCC 33574: Nucleotides and nucleic acids
Organism: Prevotella buccae ATCC 33574
4 reactions and 2 genes.
The model file names no subsystems; reactions are grouped by the subsystem or pathway that their identifiers have in BiGG, VMH, KEGG or MetaCyc, so a group may be only a fragment of its pathway.

reaction | equation | compartment | EC | gene rule | PMID
3  nucleotidase  3  AMP | H2O + 3'-AMP => Adenosine + Phosphate | cytosol | 3.1.3.6 | WP_004345945.1 | -
3  nucleotidase  3  cMP | H2O + 3'-cmp => Cytidine + Phosphate | cytosol | 3.1.3.6 | WP_004345945.1 | -
3  nucleotidase  guanosine 3  phosphate | H2O + 3'-GMP => Guanosine + Phosphate | cytosol | 3.1.3.6 | WP_004345945.1 | -
Deoxycytidine kinase | ATP + Deoxycytidine => ADP + DCMP + H+ | cytosol | 2.7.1.145, 2.7.1.213, 2.7.1.74 | HMPREF6485_RS09690 | -

Genes: WP_004345945.1, HMPREF6485_RS09690